Pathway: Steroid degradation - Erwinia sp. Ejp617
KEGG pathway erj00984
Organism: Erwinia sp. Ejp617 (Prokaryotes > Bacteria > Enterobacteria > Erwinia)
Genes are placed on KEGG's reference pathway by orthology. The organism may not use every step.
Class: Metabolism > Xenobiotics biodegradation and metabolism

[Reactions]
* 3-[(3aS,4S,5R,7aS)-5-Hydroxy-7a-methyl-1-oxooctahydro-1H-inden-4-yl]-3-oxopropanoyl-CoA => Acetyl-CoA + (3aS,4S,5R,7aS)-5-Hydroxy-7a-methyl-1-oxooctahydro-1H-indene-4-carboxyl-CoA. 3-[(3aS,4S,5R,7aS)-5-Hydroxy-7a-methyl-1-oxooctahydro-1H-inden-4-yl]-3-oxopropanoyl-CoA + CoA <=> (3aS,4S,5R,7aS)-5-Hydroxy-7a-methyl-1-oxooctahydro-1H-indene-4-carboxyl-CoA + Acetyl-CoA (R13479, EC 2.3.1.16). Catalysed by acetyl-CoA acyltransferase: fadA (EJP617_14300), fadI (EJP617_34890).
* 9-Carboxy-6-methyl-3,7-dioxononanoyl-CoA => Acetyl-CoA + 7-Carboxy-4-methyl-5-oxoheptanoyl-CoA. 9-Carboxy-6-methyl-3,7-dioxononanoyl-CoA + CoA <=> 7-Carboxy-4-methyl-5-oxoheptanoyl-CoA + Acetyl-CoA (R13483, EC 2.3.1.16). Catalysed by acetyl-CoA acyltransferase: fadA, fadI.
* 3,24-Dioxocholest-4-en-26-oyl-CoA => Propanoyl-CoA + 3-Oxochol-4-en-24-oyl-CoA. 3,24-Dioxocholest-4-en-26-oyl-CoA + CoA <=> 3-Oxochol-4-en-24-oyl-CoA + Propanoyl-CoA (R13467, EC 2.3.1.16). Catalysed by acetyl-CoA acyltransferase: fadA, fadI.
* 3,22-Dioxochol-4-en-24-oyl-CoA => Acetyl-CoA + 3-Oxopregnene-20-carboxyl-CoA. 3,22-Dioxochol-4-en-24-oyl-CoA + CoA <=> 3-Oxopregnene-20-carboxyl-CoA + Acetyl-CoA (R13471, EC 2.3.1.16). Catalysed by acetyl-CoA acyltransferase: fadA, fadI.
